Adenine and Adenosine Salvage III (PW548285)

Organism: Bacteroides sp. 2_1_33B
Category: Metabolic
Propagated by homology from PW002072

Description
Adenosine is first incorporated into the cytosol through either a nupG or a nupC transporter. Once in the cytosol, adenosine is degraded into adenine by reacting with a water and a adenosine nucleosidase, releasing a D-ribofuranose and a adenine. The adenine then reacts with a PRPP through a adenine phosphoribosyltransferase resulting in the release of a pyrophosphate and an AMP . The AMP in turn reacts with a water molecule through a AMP nucleosidase resulting in the release of a D-ribofuranose 5-phosphate and a adenine.